571438.0 (lanl/friendlyNets): Valine, leucine and isoleucine biosynthesis
Organism: Desulfovibrio legallii
11 reactions and 10 genes.
The model file names no subsystems; reactions are grouped by the subsystem or pathway that their identifiers have in BiGG, VMH, KEGG or MetaCyc, so a group may be only a fragment of its pathway.

1. acetyl-CoA:3-methyl-2-oxobutanoate C-acetyltransferase (thioester-hydrolysing, carboxymethyl-forming) (rxn00902_c0), EC 2.3.3.13, 4.1.3.12
   H2O + Acetyl-CoA + 3-Methyl-2-oxobutanoate -> 2-Isopropylmalate + CoA + H+  (cytosol)
   Genes: SDF86009.1 or SDF99451.1

2. 2-Isopropylmalate hydro-lyase (rxn02789_c0), EC 4.2.1.33
   2-Isopropylmalate <-> H2O + 2-Isopropylmaleate  (cytosol)
   Genes: (SDF99390.1 and SDF99423.1) or SDF99423.1 or SDF99390.1

3. 3-Isopropylmalate hydro-lyase (rxn02811_c0), EC 4.2.1.33
   3-Isopropylmalate <-> 2-Isopropylmaleate + H2O  (cytosol)
   Genes: (SDF99390.1 and SDF99423.1) or SDF99423.1 or SDF99390.1

4. (R)-2,3-Dihydroxy-3-methylpentanoate:NADP+ oxidoreductase (isomerizing) (rxn03435_c0), EC 1.1.1.86
   2,3-Dihydroxy-3-methylvalerate + NADP <-> (R)-3-Hydroxy-3-methyl-2-oxopentanoate + NADPH + H+  (cytosol)
   Genes: SDF63993.1

5. 3-Isopropylmalate:NAD+ oxidoreductase (rxn03062_c0), EC 1.1.1.85
   NAD + 3-Isopropylmalate <-> 2-isopropyl-3-oxosuccinate + NADH + H+  (cytosol)
   Genes: SDF99356.1

6. 2-Oxo-4-methyl-3-carboxypentanoate decarboxylation (rxn01208_c0)
   H+ + 2-isopropyl-3-oxosuccinate -> CO2 + 4MOP  (cytosol)

7. (R)-2,3-Dihydroxy-3-methylpentanoate hydro-lyase (rxn03437_c0), EC 4.2.1.9
   2,3-Dihydroxy-3-methylvalerate -> H2O + 3MOP  (cytosol)
   Genes: SDF53634.1

8. (2R,3S)-3-methylmalate:NAD+ oxidoreductase (rxn00735_c0), EC 1.1.1.85
   NADH + CO2 + 2-Oxobutyrate <-> D-erythro-3-Methylmalate + NAD  (cytosol)
   Genes: SDF99356.1

9. (R)-2,3-Dihydroxy-3-methylbutanoate:NADP+ oxidoreductase (isomerizing) (rxn03068_c0), EC 1.1.1.86
   NADP + 2,3-Dihydroxy-isovalerate <-> 2-Oxo-3-hydroxyisovalerate + NADPH + H+  (cytosol)
   Genes: SDF63993.1

10. rxn05109 (rxn05109_c0), EC 2.3.1.182
   H2O + Pyruvate + Acetyl-CoA -> D-Citramalate + CoA + H+  (cytosol)
   Genes: SDG05069.1

11. pyruvate:2-oxobutanoate acetaldehydetransferase (decarboxylating) (rxn08043_c0), EC 2.2.1.6
   Pyruvate + H+ + 2-Oxobutyrate -> 2-Aceto-2-hydroxybutanoate + CO2  (cytosol)
   Genes: SDF64073.1 or SDF64025.1